Steroid metabolism in Escherichia coli KTE211
Subsystem of AGORA2 Escherichia coli KTE211, a genome-scale metabolic model of Escherichia coli KTE211, version 2.01. It holds 3 reactions and 5 genes.

reaction | equation | compartment | EC | gene rule | PMID
3alpha,7alpha,24-trihydroxy-5beta-cholestanoyl-CoA oxidoreductase (NAD) | 25(S)-trihydroxycoprostanoyl-CoA + Nicotinamide adenine dinucleotide <-> 3a,7a-Dihydroxy-5b-24-oxocholestanoyl-CoA + proton + Nicotinamide adenine dinucleotide - reduced | cytosol | - | A15W_RS08935 or A15W_RS00920 | -
11-Deoxycorticosterone ketol-isomerase | 11-deoxycorticosterone <-> 20-Hydroxy-3-oxopregn-4-en-21-al | cytosol | - | WP_000724161.1 or A15W_RS07055 | -
Steryl-Sulfatase | 3beta-hydroxyandrost-5-en-17-one 3-sulfate(1-) + Water -> 3beta-hydroxyandrost-5-en-17-one + proton + sulfate | cytosol | 3.1.6.2 | A15W_RS01800 | -

Genes: A15W_RS08935, A15W_RS00920, WP_000724161.1, A15W_RS07055, A15W_RS01800